One subsystem of Mycobacterium_tuberculosis_SEED_model (slillington/Mtb_inhibition), a genome-scale metabolic model of Mycobacterium tuberculosis: 5 reactions and 16 genes.
The model file names no subsystems; reactions are grouped by the subsystem or pathway that their identifiers have in BiGG, VMH, KEGG or MetaCyc, so a group may be only a fragment of its pathway.

1. galactarate hydro lyase 5 dehydro 4 deoxy D glucarate forming, EC 4.2.1.42
   D-Mucic acid -> H2O + 5-Dehydro-4-deoxy-D-glucarate  (cytosol_0)
   Genes: BKU49_RS18180 or WP_003420612.1 or BKU49_RS18165 or WP_003900066.1 or WP_003418607.1 or BKU49_RS19850

2. rxn07493, EC 2.7.7.-, 2.7.7.69
   Phosphate + H+ + GDP-L-galactose <-> GDP + L-Galactose 1-phosphate  (cytosol_0)
   Genes: BKU49_RS20480 or WP_003400120.1

3. L-Gulono-1,4-lactone lactonohydrolase, EC 3.1.1.17, 3.1.1.25
   H2O + L-Gulonolactone <-> H+ + Gulonate  (cytosol_0)
   Genes: WP_070171075.1 or BKU49_RS05325

4. 2-Dehydro-3-deoxy-L-arabinonate hydro-lyase, EC 4.2.1.141, 4.2.1.43
   2-Dehydro-3-deoxy-L-pentonate -> H2O + 2,5-Dioxopentanoate  (cytosol_0)
   Genes: WP_003407639.1 or BKU49_RS07985 or WP_003400829.1 or BKU49_RS00600

5. L-Galactono-1,4-lactone:oxygen 3-oxidoreductase, EC 1.3.3.12
   O2 + L-Galactono-1,4-lactone <-> H2O2 + L-Ascorbate + H+  (cytosol_0)
   Genes: WP_003413871.1 or BKU49_RS14035

Genes: BKU49_RS18180, WP_003420612.1, BKU49_RS18165, WP_003900066.1, WP_003418607.1, BKU49_RS19850, BKU49_RS20480, WP_003400120.1, WP_070171075.1, BKU49_RS05325, WP_003407639.1, BKU49_RS07985, WP_003400829.1, BKU49_RS00600, WP_003413871.1, BKU49_RS14035

Subsystem: Ascorbate and aldarate metabolism